A KEGG organism pathway
Organism: Sinorhizobium meliloti BL225C (Prokaryotes > Bacteria > Alphaproteobacteria > Sinorhizobium)
Projected from a reference pathway through KEGG orthologs, so not all of it need apply to this organism.
Only part of this genome's gene assignments is listed here.

Reaction sequence 1 (genes listed for only part of it)
1. Ammonia => L-Glutamine. ATP + L-Glutamate + Ammonia <=> ADP + Orthophosphate + L-Glutamine (R00253, EC 6.3.1.2). Catalysed by glutamine synthetase: SinmeB_0313, SinmeB_1384, SinmeB_2037, SinmeB_2409.
2. L-Glutamine => Carbamoyl phosphate. 2 ATP + L-Glutamine + HCO3- + H2O <=> 2 ADP + Orthophosphate + L-Glutamate + Carbamoyl phosphate (R00575, EC 6.3.5.5). Catalysed by carbamoyl-phosphate synthase large subunit: SinmeB_1244, SinmeB_3928; carbamoyl-phosphate synthase small subunit: SinmeB_2148.
3. Carbamoyl phosphate => L-Citrulline. Reaction R01398.
4. L-Citrulline => N-(L-Arginino)succinate. Reaction R01954.
5. N-(L-Arginino)succinate => L-Arginine. N-(L-Arginino)succinate <=> Fumarate + L-Arginine (R01086, EC 4.3.2.1). Catalysed by argininosuccinate lyase: SinmeB_2478.
6. L-Arginine => CO2 + Ammonia. Reaction R13308.

Further reactions
N-Acetyl-L-glutamate 5-semialdehyde => N-Acetylornithine. N-Acetylornithine + 2-Oxoglutarate <=> N-Acetyl-L-glutamate 5-semialdehyde + L-Glutamate (R02283, EC 2.6.1.11). Catalysed by acetylornithine/N-succinyldiaminopimelate aminotransferase: SinmeB_0137.
N-Acetyl-L-citrulline => L-Citrulline. N-Acetyl-L-citrulline + H2O <=> Acetate + L-Citrulline (R09107, EC 3.5.1.16). Catalysed by acetylornithine deacetylase: SinmeB_5056.
N-Acetylornithine => L-Ornithine. N-Acetylornithine + H2O <=> Acetate + L-Ornithine (R00669, EC 3.5.1.16). Catalysed by acetylornithine deacetylase: SinmeB_5056.
L-Arginine => L-Ornithine + Urea. L-Arginine + H2O <=> L-Ornithine + Urea (R00551, EC 3.5.3.1). Catalysed by arginase: SinmeB_2830, SinmeB_6641.
L-Arginine <=> L-Citrulline. L-Arginine + H2O <=> L-Citrulline + Ammonia (R00552, EC 3.5.3.6). Catalysed by arginine deiminase: SinmeB_6612.
L-Glutamine => Ammonia. L-Glutamine + H2O <=> L-Glutamate + Ammonia (R00256, EC 3.5.1.2, 6.3.5.5). Catalysed by glutaminase: SinmeB_1536; carbamoyl-phosphate synthase large subunit: SinmeB_1244, SinmeB_3928; carbamoyl-phosphate synthase small subunit: SinmeB_2148; phosphoribosylformylglycinamidine synthase subunit PurQ / glutaminase: SinmeB_1523.
2-Oxoglutarate => L-Glutamate. L-Aspartate + 2-Oxoglutarate <=> Oxaloacetate + L-Glutamate (R00355, EC 2.6.1.1). Catalysed by aspartate aminotransferase: SinmeB_3058.

The pathway described above: Arginine biosynthesis - Sinorhizobium meliloti BL225C
KEGG pathway smq00220
Class: Metabolism > Amino acid metabolism

Modules complete in this genome
Ornithine biosynthesis, glutamate => ornithine (M00028)
